Lipid Metabolism in an organism or community that the file does not name
Subsystem of SRR9206441.asm1 (Gibbons-Lab/2021_microbiome_course_data), a genome-scale metabolic model of an organism or community that the file does not name. It holds 12 reactions and 7 genes.
The model file names no subsystems; reactions are grouped by the subsystem or pathway that their identifiers have in BiGG, VMH, KEGG or MetaCyc, so a group may be only a fragment of its pathway.

reaction | equation | compartment | EC | gene rule | PMID
3-Methyl-2-oxopentanoate:lipoamide oxidoreductase(decarboxylating and acceptor-2-methylpropanoylating) | (S)-3-Methyl-2-oxopentanoate + H+ + Lipoamide => S-(2-Methylbutanoyl)-dihydrolipoamide + CO2 | cytosol | 1.2.4.4 | k141_599_1 | -
S-2-methylbutanoyl-CoA enzyme N6-dihydrolipoyllysine | S-(2-Methylbutanoyl)-dihydrolipoamide + CoA <=> 2-Methylbutanoyl-CoA + Dihydrolipoamide | cytosol | - | k141_1394_2 | -
2-methylpropanoyl-CoA enzyme N6-dihydrolipoyllysine | Dihydrolipoamide + Isobutyryl-CoA <=> S-(2-Methylpropanoyl)-dihydrolipoamide + CoA + H+ | cytosol | - | k141_1394_2 | -
BKDC | S-(2-Methylpropanoyl)-dihydrolipoamide + CoA + H+ <=> Dihydrolipoamide + Isobutyryl-CoA | cytosol | - | k141_1394_2 | -
Alkaline phosphatase | Dihydroxyacetone phosphate + H2O => Dihydroxyacetone + Phosphate | cytosol | - | k141_262_2 | -
BKDA2 | 3-Methyl-2-oxobutanoate + Lipoamide => S-(2-Methylpropanoyl)-dihydrolipoamide + CO2 | cytosol | - | k141_599_1 | -
Glycerate kinase | ATP + (R)-Glycerate => 3-Phospho-D-glycerate + ADP + H+ | cytosol | - | k141_2254_2 | -
Glycerophosphodiester phosphodiesterase (Glycerophosphocholine) | Sn-Glycero-3-phosphocholine + H2O => Choline + Glycerol 3-phosphate + H+ | extracellular space | - | k141_2562_2 or k141_311_10 | -
Glycerophosphodiester phosphodiesterase (Glycerophosphoethanolamine) | Glycerophosphoglycerol + H2O => Glycerol 3-phosphate + Glycerol + H+ | extracellular space | - | k141_2562_2 or k141_311_10 | -
Glycerophosphodiester phosphodiesterase (Glycerophosphoserine) | Glycerophosphoserine + H2O => Glycerol 3-phosphate + H+ + L-Serine | extracellular space | - | k141_2562_2 or k141_311_10 | -
Glycerophosphodiester phosphodiesterase (Glycerophosphoglycerol) | Glycerophosphoglycerol [extracellular space] + H2O [cytosol] => Glycerol 3-phosphate [cytosol] + Glycerol [cytosol] + H+ [cytosol] | several | - | k141_2562_2 or k141_311_10 | -
NAD diphosphatase, peroxisomal | H2O + NAD+ <=> AMP + NMN + 2 H+ | cytosol | - | k141_1720_1 | -

Genes: k141_599_1, k141_262_2, k141_1394_2, k141_2254_2, k141_2562_2, k141_311_10, k141_1720_1